A KEGG organism pathway
Organism: Paraburkholderia sp. 22B1P (Prokaryotes > Bacteria > Betaproteobacteria > Paraburkholderia)
Derived from the reference map by orthology, which does not show that the pathway is active here.
Only part of this genome's gene assignments is listed here.

Reaction sequence 1
1) Pyruvate + Thiamin diphosphate => 2-(alpha-Hydroxyethyl)thiamine diphosphate. Pyruvate + Thiamin diphosphate <=> 2-(alpha-Hydroxyethyl)thiamine diphosphate + CO2 (R00014, EC 1.2.4.1). Catalysed by pyruvate dehydrogenase E1 component: aceE (PBP221_11320), mdeB (PBP221_21520).
2) 2-(alpha-Hydroxyethyl)thiamine diphosphate + Enzyme N6-(lipoyl)lysine <=> [Dihydrolipoyllysine-residue acetyltransferase] S-acetyldihydrolipoyllysine + Thiamin diphosphate (R03270, EC 1.2.4.1). Catalysed by pyruvate dehydrogenase E1 component: aceE, mdeB.
3) [Dihydrolipoyllysine-residue acetyltransferase] S-acetyldihydrolipoyllysine => Acetyl-CoA + Enzyme N6-(dihydrolipoyl)lysine. Acetyl-CoA + Enzyme N6-(dihydrolipoyl)lysine <=> CoA + [Dihydrolipoyllysine-residue acetyltransferase] S-acetyldihydrolipoyllysine (R02569, EC 2.3.1.12). Catalysed by pyruvate dehydrogenase E2 component (dihydrolipoyllysine-residue acetyltransferase): aceF (PBP221_11330), PBP221_51620.
Alternative to steps 1-3: Pyruvate => Acetyl-CoA. Pyruvate + CoA + NAD+ <=> Acetyl-CoA + CO2 + NADH + H+ (R00209, EC 1.2.1.104). Catalysed by pyruvate dehydrogenase E1 component: aceE, mdeB; dihydrolipoyl dehydrogenase: lpdA (PBP221_11340), lpdA (PBP221_20020), PBP221_46650; pyruvate dehydrogenase E2 component (dihydrolipoyllysine-residue acetyltransferase): aceF, PBP221_51620.
4) Enzyme N6-(dihydrolipoyl)lysine <=> Enzyme N6-(lipoyl)lysine. Enzyme N6-(dihydrolipoyl)lysine + NAD+ <=> Enzyme N6-(lipoyl)lysine + NADH + H+ (R07618, EC 1.8.1.4). Catalysed by dihydrolipoyl dehydrogenase: lpdA, PBP221_46650.

Reaction sequence 2
1) Octanoyl-[acp] => [Lipoyl-carrier protein E2]-N6-octanoyl-L-lysine. Octanoyl-[acp] + Lipoyl-carrier protein E2 <=> [Lipoyl-carrier protein E2]-N6-octanoyl-L-lysine + Acyl-carrier protein (R12427, EC 2.3.1.181). Catalysed by lipoyl(octanoyl) transferase: lipB (PBP221_02530).
2) [Lipoyl-carrier protein E2]-N6-octanoyl-L-lysine => Enzyme N6-(dihydrolipoyl)lysine. [Lipoyl-carrier protein E2]-N6-octanoyl-L-lysine + [Fe-S] cluster scaffold protein carrying a [4Fe-4S]2+ cluster + 2 S-Adenosyl-L-methionine + 2 Reduced [2Fe-2S] ferredoxin + 8 H+ <=> Enzyme N6-(dihydrolipoyl)lysine + [Fe-S] cluster scaffold protein + 2 Hydrogen sulfide + 4 Fe2+ + 2 L-Methionine + 2 5'-Deoxyadenosine + 2 Oxidized [2Fe-2S] ferredoxin (R12423, EC 2.8.1.8). Catalysed by lipoyl synthase: lipA (PBP221_02540), lipA (PBP221_51610).
3) From the substrate of step 1: Octanoyl-[acp] => [Glycine cleavage system H]-N6-octanoyl-L-lysine. Octanoyl-[acp] + Glycine cleavage system H <=> [Glycine cleavage system H]-N6-octanoyl-L-lysine + Acyl-carrier protein (R12428, EC 2.3.1.181). Catalysed by lipoyl(octanoyl) transferase: lipB.
4) [Glycine cleavage system H]-N6-octanoyl-L-lysine => Dihydrolipoylprotein. [Glycine cleavage system H]-N6-octanoyl-L-lysine + [Fe-S] cluster scaffold protein carrying a [4Fe-4S]2+ cluster + 2 S-Adenosyl-L-methionine + 2 Reduced [2Fe-2S] ferredoxin + 8 H+ <=> Dihydrolipoylprotein + [Fe-S] cluster scaffold protein + 2 Hydrogen sulfide + 4 Fe2+ + 2 L-Methionine + 2 5'-Deoxyadenosine + 2 Oxidized [2Fe-2S] ferredoxin (R12424, EC 2.8.1.8). Catalysed by lipoyl synthase: lipA.

Reaction sequence 3
1) Glycine + Lipoylprotein <=> [Protein]-S8-aminomethyldihydrolipoyllysine + CO2 (R03425, EC 1.4.4.2). Catalysed by glycine cleavage system P protein (glycine dehydrogenase): gcvP (PBP221_32140).
2) [Protein]-S8-aminomethyldihydrolipoyllysine + Tetrahydrofolate <=> Dihydrolipoylprotein + 5,10-Methylenetetrahydrofolate + Ammonia (R04125, EC 2.1.2.10). Catalysed by glycine cleavage system T protein (aminomethyltransferase): gcvT (PBP221_32120).
3) Dihydrolipoylprotein <=> Lipoylprotein. Dihydrolipoylprotein + NAD+ <=> Lipoylprotein + NADH + H+ (R03815, EC 1.8.1.4). Catalysed by dihydrolipoyl dehydrogenase: lpdA, PBP221_46650.
4) From the substrate of step 2: Glycine + Tetrahydrofolate => Ammonia + 5,10-Methylenetetrahydrofolate. Glycine + Tetrahydrofolate + NAD+ <=> 5,10-Methylenetetrahydrofolate + Ammonia + CO2 + NADH + H+ (R01221, EC 1.4.1.27). Catalysed by glycine cleavage system P protein (glycine dehydrogenase): gcvP; dihydrolipoyl dehydrogenase: lpdA, PBP221_46650; glycine cleavage system T protein (aminomethyltransferase): gcvT; glycine cleavage system H protein: gcvH (PBP221_32130).

Further reactions
2-Oxoglutarate + Thiamin diphosphate => 3-Carboxy-1-hydroxypropyl-ThPP. 2-Oxoglutarate + Thiamin diphosphate <=> 3-Carboxy-1-hydroxypropyl-ThPP + CO2 (R00621, EC 1.2.4.2). Catalysed by 2-oxoglutarate dehydrogenase E1 component: PBP221_20040, PBP221_62480.
3-Carboxy-1-hydroxypropyl-ThPP + Enzyme N6-(lipoyl)lysine <=> [Dihydrolipoyllysine-residue succinyltransferase] S-succinyldihydrolipoyllysine + Thiamin diphosphate (R03316, EC 1.2.4.2). Catalysed by 2-oxoglutarate dehydrogenase E1 component: PBP221_20040, PBP221_62480.
[Dihydrolipoyllysine-residue succinyltransferase] S-glutaryldihydrolipoyllysine => Enzyme N6-(dihydrolipoyl)lysine + Glutaryl-CoA. Glutaryl-CoA + Enzyme N6-(dihydrolipoyl)lysine <=> CoA + [Dihydrolipoyllysine-residue succinyltransferase] S-glutaryldihydrolipoyllysine (R02571, EC 2.3.1.61). Catalysed by 2-oxoglutarate dehydrogenase E2 component (dihydrolipoamide succinyltransferase): odhB (PBP221_20030).
[Dihydrolipoyllysine-residue succinyltransferase] S-succinyldihydrolipoyllysine => Succinyl-CoA + Enzyme N6-(dihydrolipoyl)lysine. Succinyl-CoA + Enzyme N6-(dihydrolipoyl)lysine <=> CoA + [Dihydrolipoyllysine-residue succinyltransferase] S-succinyldihydrolipoyllysine (R02570, EC 2.3.1.61). Catalysed by 2-oxoglutarate dehydrogenase E2 component (dihydrolipoamide succinyltransferase): odhB.

The pathway described above: Lipoic acid metabolism - Paraburkholderia sp. 22B1P
KEGG pathway pazz00785
Class: Metabolism > Metabolism of cofactors and vitamins

Modules complete in this genome
Glycine cleavage system (M00621)
Pyruvate oxidation, pyruvate => acetyl-CoA (M00307)
Lipoic acid biosynthesis, plants and bacteria, octanoyl-ACP => dihydrolipoyl-E2/H (M00881)
